A KEGG organism pathway
Organism: Staphylococcus aureus subsp. aureus N315 (MRSA/VSSA) (Prokaryotes > Bacteria > Bacilli > Staphylococcus) (part 2 of 2)
Genes are placed on KEGG's reference pathway by orthology. The organism may not use every step.

## Further reactions
* trans,trans-Farnesyl diphosphate <=> all-trans-Heptaprenyl diphosphate. trans,trans-Farnesyl diphosphate + 4 Isopentenyl diphosphate <=> all-trans-Heptaprenyl diphosphate + 4 Diphosphate (R09247, EC 2.5.1.30). Catalysed by heptaprenyl diphosphate synthase component 1: ORFID:SA1304 (SA1304); heptaprenyl diphosphate synthase component 2: gerCC (SA1302).
* Acyl-carrier protein + Malonyl-CoA <=> Malonyl-[acyl-carrier protein]. Malonyl-CoA + Acyl-carrier protein <=> CoA + Malonyl-[acyl-carrier protein] (R01626, EC 2.3.1.39). Catalysed by [acyl-carrier-protein] S-malonyltransferase: fabD (SA1073).
* Acetyl-CoA <=> Malonyl-CoA. ATP + Acetyl-CoA + HCO3- <=> ADP + Orthophosphate + Malonyl-CoA (R00742, EC 6.4.1.2). Catalysed by acetyl-CoA carboxylase, biotin carboxylase subunit: accC (SA1357), ORFID:SA1434 (SA1434); acetyl-CoA carboxylase carboxyl transferase subunit alpha: accA (SA1522); acetyl-CoA carboxylase carboxyl transferase subunit beta: SA1523; acetyl-CoA carboxylase biotin carboxyl carrier protein: accB (SA1358), ORFID:SA1435 (SA1435).
* Acetaldehyde <=> Acetate. Acetaldehyde + NAD+ + H2O <=> Acetate + NADH + H+ (R00710, EC 1.2.1.3). Catalysed by aldehyde dehydrogenase (NAD+): aldA (SA0162), ORFID:SA1924 (SA1924).
* Acetate <=> Acetyl-CoA. ATP + Acetate + CoA <=> AMP + Diphosphate + Acetyl-CoA (R00235, EC 6.2.1.1). Catalysed by acetyl-CoA synthetase: acsA (SA1554), SA2402.
* Propanoyl-CoA + Acetyl-CoA <=> 2-Methylacetoacetyl-CoA. Propanoyl-CoA + Acetyl-CoA <=> CoA + 2-Methylacetoacetyl-CoA (R00927, EC 2.3.1.16). Catalysed by acetyl-CoA acyltransferase: ORFID:SA0223.
* Malonyl-CoA <=> Dodecanoyl-[acyl-carrier protein]. Malonyl-CoA + Acetyl-CoA <=> Dodecanoyl-[acyl-carrier protein] (R11671). Catalysed by 3-oxoacyl-[acyl-carrier protein] reductase: fabG (SA1074), ORFID:SA1123 (SA1123); enoyl-[acyl-carrier protein] reductase I: fabI (SA0869); [acyl-carrier-protein] S-malonyltransferase: fabD.
* Oxaloacetate <=> Phosphoenolpyruvate. ATP + Oxaloacetate <=> ADP + Phosphoenolpyruvate + CO2 (R00341, EC 4.1.1.49). Catalysed by phosphoenolpyruvate carboxykinase (ATP): pckA (SA1609).
* Phosphoenolpyruvate + Glycerone <=> Pyruvate + Glycerone phosphate (R01012, EC 2.7.1.121). Catalysed by phosphoenolpyruvate---glycerone phosphotransferase subunit DhaK: ORFID:SA0605 (SA0605).
* sn-Glycerol 1-phosphate <=> Heptaprenylglyceryl phosphate. sn-Glycerol 1-phosphate + all-trans-Heptaprenyl diphosphate <=> Heptaprenylglyceryl phosphate + Diphosphate (R12699, EC 2.5.1.-). Catalysed by heptaprenylglyceryl phosphate synthase: pcrB (SA1722).
* Heptaprenylglycerol <=> Diacetylheptaprenylglycerol. Heptaprenylglycerol + 2 Acetyl-CoA <=> Diacetylheptaprenylglycerol + 2 CoA (R12701, EC 2.3.1.-). Catalysed by heptaprenylglycerol acetyltransferase: ORFID:SA0717 (SA0717).
* Pyruvate <=> Phosphoenolpyruvate. ATP + Pyruvate <=> ADP + Phosphoenolpyruvate (R00200, EC 2.7.1.40). Catalysed by pyruvate kinase: pykA (SA1520).
* Pyruvate <=> Acetyl-CoA. Pyruvate + CoA + NAD+ <=> Acetyl-CoA + CO2 + NADH + H+ (R00209, EC 1.2.1.104). Catalysed by pyruvate dehydrogenase E1 component subunit alpha: pdhA (SA0943-1); pyruvate dehydrogenase E1 component subunit beta: pdhB (SA0944); dihydrolipoyl dehydrogenase: pdhD, SA1349; pyruvate dehydrogenase E2 component (dihydrolipoyllysine-residue acetyltransferase): pdhC (SA0945).
* Pyruvate <=> Acetyl-CoA. 2 Reduced ferredoxin + Acetyl-CoA + CO2 + 2 H+ <=> 2 Oxidized ferredoxin + Pyruvate + CoA (R01196, EC 1.2.7.11). Catalysed by 2-oxoglutarate/2-oxoacid ferredoxin oxidoreductase subunit alpha: ORFID:SA1131 (SA1131); 2-oxoglutarate/2-oxoacid ferredoxin oxidoreductase subunit beta: ORFID:SA1132 (SA1132).
* L-Tyrosine <=> 3-(4-Hydroxyphenyl)pyruvate. L-Tyrosine + 2-Oxoglutarate <=> 3-(4-Hydroxyphenyl)pyruvate + L-Glutamate (R00734, EC 2.6.1.9). Catalysed by histidinol-phosphate aminotransferase: ORFID:SA0679, ORFID:SA2469.
* Dimethylallyl diphosphate <=> tRNA containing 6-isopentenyladenosine. Dimethylallyl diphosphate + tRNA adenine <=> Diphosphate + tRNA containing 6-isopentenyladenosine (R01122, EC 2.5.1.75). Catalysed by tRNA dimethylallyltransferase: miaA (SA1144).
* (S)-2-Acetolactate <=> (R)-Acetoin. (S)-2-Acetolactate <=> (R)-Acetoin + CO2 (R02948, EC 4.1.1.5). Catalysed by acetolactate decarboxylase: ORFID:SA2007 (SA2007), ORFID:SA2394 (SA2394).
* Diacetyl <=> (S)-Acetoin. Diacetyl + NADH + H+ <=> (S)-Acetoin + NAD+ (R09078, EC 1.1.1.304). Catalysed by meso-butanediol dehydrogenase / (S,S)-butanediol dehydrogenase / diacetyl reductase: butA (SA0122); meso-butanediol dehydrogenase / (S,S)-butanediol dehydrogenase / diacetyl reductase: ORFID:SA2260 (SA2260).
* 2-Oxoglutarate <=> Succinyl-CoA. 2 Reduced ferredoxin + Succinyl-CoA + CO2 + 2 H+ <=> 2 Oxidized ferredoxin + 2-Oxoglutarate + CoA (R01197, EC 1.2.7.11, 1.2.7.3). Catalysed by 2-oxoglutarate/2-oxoacid ferredoxin oxidoreductase subunit alpha: ORFID:SA1131; 2-oxoglutarate/2-oxoacid ferredoxin oxidoreductase subunit beta: ORFID:SA1132.
* 2-Oxoglutarate <=> Succinyl-CoA. 2-Oxoglutarate + CoA + NAD+ <=> Succinyl-CoA + CO2 + NADH + H+ (R08549, EC 1.2.1.105). Catalysed by 2-oxoglutarate dehydrogenase E1 component: odhA (SA1245); dihydrolipoyl dehydrogenase: pdhD, SA1349; 2-oxoglutarate dehydrogenase E2 component (dihydrolipoamide succinyltransferase): odhB (SA1244).
* L-Glutamate <=> 2-Oxoglutarate. 2 L-Glutamate + NADP+ <=> L-Glutamine + 2-Oxoglutarate + NADPH + H+ (R00114, EC 1.4.1.13). Catalysed by glutamate synthase (NADPH) large chain: gltB (SA0430); glutamate synthase (NADPH) small chain: gltD (SA0431).
* L-Glutamate <=> N-Acetyl-L-glutamate. Acetyl-CoA + L-Glutamate <=> CoA + N-Acetyl-L-glutamate (R00259, EC 2.3.1.1). Catalysed by glutamate N-acetyltransferase / amino-acid N-acetyltransferase: argJ (SA0177).
* N-Acetyl-L-glutamate <=> N-Acetyl-L-glutamate 5-phosphate. ATP + N-Acetyl-L-glutamate <=> ADP + N-Acetyl-L-glutamate 5-phosphate (R02649, EC 2.7.2.8). Catalysed by acetylglutamate kinase: ORFID:SA0176 (SA0176).
* Uroporphyrinogen I <=> Coproporphyrinogen I. Uroporphyrinogen I <=> Coproporphyrinogen I + 4 CO2 (R04972, EC 4.1.1.37). Catalysed by uroporphyrinogen decarboxylase: hemE.
* Coproporphyrinogen III <=> Coproporphyrin III. Coproporphyrinogen III + 3 Oxygen <=> Coproporphyrin III + 3 Hydrogen peroxide (R04178, EC 1.3.3.15). Catalysed by protoporphyrinogen/coproporphyrinogen III oxidase: hemY.
* Heme <=> Heme O. Heme + H2O + trans,trans-Farnesyl diphosphate <=> Heme O + Diphosphate (R07411, EC 2.5.1.141). Catalysed by heme o synthase: ctaB (SA0965).
* Heme O <=> Heme A. Heme O + H2O + 2 Acceptor <=> Heme A + 2 Reduced acceptor (R07412, EC 1.17.99.9). Catalysed by heme a synthase: ORFID:SA0964 (SA0964).
* Heme <=> 5-Oxo-delta-bilirubin. Heme + 5 Reduced acceptor + 4 Oxygen <=> 5-Oxo-delta-bilirubin + Fe2+ + Formaldehyde + 5 Acceptor + 4 H2O (R10468, EC 1.14.99.48). Catalysed by heme oxygenase (staphylobilin-producing): SA0160, isdG (SA0983).
* 3-Phospho-D-glycerate <=> 3-Phospho-D-glyceroyl phosphate. ATP + 3-Phospho-D-glycerate <=> ADP + 3-Phospho-D-glyceroyl phosphate (R01512, EC 2.7.2.3). Catalysed by phosphoglycerate kinase: pgk (SA0728).
* 3-Phospho-D-glycerate <=> 3-Phosphonooxypyruvate. 3-Phospho-D-glycerate + NAD+ <=> 3-Phosphonooxypyruvate + NADH + H+ (R01513, EC 1.1.1.95). Catalysed by D-3-phosphoglycerate dehydrogenase / 2-oxoglutarate reductase: serA (SA1545).
* L-Serine <=> Pyruvate. L-Serine <=> Pyruvate + Ammonia (R00220, EC 4.3.1.17, 4.3.1.19). Catalysed by L-serine dehydratase: ORFID:SA2318 (SA2318), ORFID:SA2319 (SA2319); threonine dehydratase: ORFID:SA1271 (SA1271), ilvA (SA1866).
* L-Cystathionine <=> L-Cysteine. L-Cystathionine + H2O <=> L-Cysteine + Ammonia + 2-Oxobutanoate (R01001, EC 4.4.1.1). Catalysed by cystathionine gamma-lyase / homocysteine desulfhydrase: metB (SA0419).
* L-Cystathionine <=> L-Homocysteine. L-Cystathionine + H2O <=> L-Homocysteine + Ammonia + Pyruvate (R01286, EC 4.4.1.13). Catalysed by cysteine-S-conjugate beta-lyase: ORFID:SA0346 (SA0346).
* L-Homocysteine <=> L-Methionine. 5-Methyltetrahydrofolate + L-Homocysteine <=> Tetrahydrofolate + L-Methionine (R00946, EC 2.1.1.13). Catalysed by methionine synthase / methylenetetrahydrofolate reductase (NADH): SA0345.
* 2-(2'-Methylthio)ethylmalic acid <=> 3-(2'-Methylthio)ethylmalic acid (R08620, EC 4.2.1.170). Catalysed by 3-isopropylmalate/(R)-2-methylmalate dehydratase large subunit: leuC.
* 2-Oxo-5-methylthiopentanoic acid <=> Homomethionine. 2-Oxo-5-methylthiopentanoic acid + L-Amino acid <=> Homomethionine + 2-Oxo acid (R08622, EC 2.6.1.-). Catalysed by branched-chain amino acid aminotransferase: ilvE.
* L-Homocysteine <=> L-Methionine. 5-Methyltetrahydropteroyltri-L-glutamate + L-Homocysteine <=> Tetrahydropteroyltri-L-glutamate + L-Methionine (R04405, EC 2.1.1.14). Catalysed by 5-methyltetrahydropteroyltriglutamate--homocysteine methyltransferase: metE (SA0344).
* D-Glycerate <=> 2-Phospho-D-glycerate. D-Glycerate + ATP <=> 2-Phospho-D-glycerate + ADP (R08572, EC 2.7.1.165). Catalysed by glycerate 2-kinase: ORFID:SA0697 (SA0697), SA2220.
* 2-Phospho-D-glycerate <=> Phosphoenolpyruvate. 2-Phospho-D-glycerate <=> Phosphoenolpyruvate + H2O (R00658, EC 4.2.1.11). Catalysed by enolase 1/2/3: eno (SA0731).
* 2-Phospho-D-glycerate <=> 3-Phospho-D-glycerate (R01518, EC 5.4.2.11, 5.4.2.12). Catalysed by 2,3-bisphosphoglycerate-dependent phosphoglycerate mutase: ORFID:SA0361 (SA0361), ORFID:SA2204 (SA2204); 2,3-bisphosphoglycerate-independent phosphoglycerate mutase: pgm (SA0730).
* Ammonia <=> Carbamoyl phosphate. ATP + Ammonia + HCO3- <=> ADP + Carbamoyl phosphate + H2O (R00150, EC 2.7.2.2). Catalysed by carbamate kinase: ORFID:SA1013 (SA1013), arcC (SA2425).
* Ammonia <=> L-Glutamine. L-Glutamine + H2O <=> L-Glutamate + Ammonia (R00256, EC 3.5.1.2, 6.3.5.5). Catalysed by carbamoyl-phosphate synthase large subunit: pyrAB; carbamoyl-phosphate synthase small subunit: pyrAA; phosphoribosylformylglycinamidine synthase subunit PurQ / glutaminase: purQ (SA0920).
* L-Proline <=> (S)-1-Pyrroline-5-carboxylate. L-Proline + NAD+ <=> (S)-1-Pyrroline-5-carboxylate + NADH + H+ (R01248, EC 1.5.1.2). Catalysed by pyrroline-5-carboxylate reductase: ORFID:SA1334 (SA1334).
* L-Proline <=> (S)-1-Pyrroline-5-carboxylate. L-Proline + NADP+ <=> (S)-1-Pyrroline-5-carboxylate + NADPH + H+ (R01251, EC 1.5.1.2). Catalysed by pyrroline-5-carboxylate reductase: ORFID:SA1334.
* L-Proline <=> (S)-1-Pyrroline-5-carboxylate. L-Proline + Quinone <=> (S)-1-Pyrroline-5-carboxylate + Hydroquinone (R01253, EC 1.5.5.2). Catalysed by proline dehydrogenase: ORFID:SA1585 (SA1585).
* ATP + Glycerol <=> ADP + sn-Glycerol 3-phosphate (R00847, EC 2.7.1.30). Catalysed by glycerol kinase: glpK (SA1141).
* Links D-Glyceraldehyde and D-Glycerate. D-Glyceraldehyde + NAD+ + H2O <=> D-Glycerate + NADH + H+ (R01752, EC 1.2.1.3). Catalysed by aldehyde dehydrogenase (NAD+): aldA, ORFID:SA1924.
* Links Triacylglycerol and 1,2-Diacyl-sn-glycerol. Triacylglycerol + H2O <=> 1,2-Diacyl-sn-glycerol + Fatty acid (R02250, EC 3.1.1.3). Catalysed by triacylglycerol lipase: geh (SA0309), lip (SA2463).
* Phosphatidate <=> CDP-diacylglycerol. CTP + Phosphatidate <=> Diphosphate + CDP-diacylglycerol (R01799, EC 2.7.7.41). Catalysed by phosphatidate cytidylyltransferase: cdsA (SA1104).
* Phosphatidate <=> 1-Acyl-sn-glycerol 3-phosphate. Phosphatidate + CoA <=> 1-Acyl-sn-glycerol 3-phosphate + Acyl-CoA (R02241, EC 2.3.1.51). Catalysed by 1-acyl-sn-glycerol-3-phosphate acyltransferase: ORFID:SA1548 (SA1548).
* Phosphatidylcholine <=> 1,2-Diacyl-sn-glycerol. Phosphatidylcholine + H2O <=> 1,2-Diacyl-sn-glycerol + Choline phosphate (R01312, EC 3.1.4.3). Catalysed by phospholipase C: truncated(hlb) (SA1811).
* 1,2-Diacyl-sn-glycerol <=> Phosphatidate. ATP + 1,2-Diacyl-sn-glycerol <=> ADP + Phosphatidate (R02240, EC 2.7.1.107). Catalysed by diacylglycerol kinase (ATP): SA1714.
* Phosphatidylethanolamine <=> 1,2-Diacyl-sn-glycerol. Phosphatidylethanolamine + H2O <=> 1,2-Diacyl-sn-glycerol + Ethanolamine phosphate (R02052, EC 3.1.4.3). Catalysed by phospholipase C: truncated(hlb).
* ADP <=> ATP. ATP + NDP <=> ADP + Nucleoside triphosphate (R00331, EC 2.7.4.6). Catalysed by nucleoside-diphosphate kinase: ndk (SA1301).
* L-Ornithine <=> L-Glutamate 5-semialdehyde. L-Ornithine + 2-Oxoglutarate <=> L-Glutamate 5-semialdehyde + L-Glutamate (R00667, EC 2.6.1.13). Catalysed by ornithine--oxo-acid transaminase: SA0179, rocD (SA0818).
* N-Acetyl-L-glutamate 5-semialdehyde <=> N-Acetyl-L-glutamate 5-phosphate. N-Acetyl-L-glutamate 5-semialdehyde + Orthophosphate + NADP+ <=> N-Acetyl-L-glutamate 5-phosphate + NADPH + H+ (R03443, EC 1.2.1.38). Catalysed by N-acetyl-gamma-glutamyl-phosphate reductase: argC (SA0178).
* sn-Glycerol 3-phosphate <=> Glycerone phosphate. sn-Glycerol 3-phosphate + NAD+ <=> Glycerone phosphate + NADH + H+ (R00842, EC 1.1.1.94). Catalysed by glycerol-3-phosphate dehydrogenase (NAD(P)+): gpsA (SA1306).
* sn-Glycerol 3-phosphate <=> Glycerone phosphate. sn-Glycerol 3-phosphate + NADP+ <=> Glycerone phosphate + NADPH + H+ (R00844, EC 1.1.1.94). Catalysed by glycerol-3-phosphate dehydrogenase (NAD(P)+): gpsA.
* sn-Glycerol 3-phosphate <=> Glycerone phosphate. sn-Glycerol 3-phosphate + FAD <=> Glycerone phosphate + FADH2 (R00848, EC 1.1.5.3). Catalysed by glycerol-3-phosphate dehydrogenase: glpD (SA1142).
* sn-Glycerol 3-phosphate <=> 1-Acyl-sn-glycerol 3-phosphate. Acyl phosphate + sn-Glycerol 3-phosphate <=> 1-Acyl-sn-glycerol 3-phosphate + Orthophosphate (R12241, EC 2.3.1.275). Catalysed by acyl phosphate:glycerol-3-phosphate acyltransferase: SA1187.
* D-Ribulose 5-phosphate <=> D-Xylulose 5-phosphate (R01529, EC 5.1.3.1). Catalysed by ribulose-phosphate 3-epimerase: cfxE (SA1065).
* 2-Polyprenyl-6-methoxy-1,4-benzoquinone <=> 2-Polyprenyl-3-methyl-6-methoxy-1,4-benzoquinone. 2-Polyprenyl-6-methoxy-1,4-benzoquinone + S-Adenosyl-L-methionine <=> 2-Polyprenyl-3-methyl-6-methoxy-1,4-benzoquinone + S-Adenosyl-L-homocysteine (R08774). Catalysed by demethylmenaquinone methyltransferase / 2-methoxy-6-polyprenyl-1,4-benzoquinol methylase: gerCB.
* D-Fructose 6-phosphate <=> D-Fructose 1,6-bisphosphate. ATP + D-Fructose 6-phosphate <=> ADP + D-Fructose 1,6-bisphosphate (R00756, EC 2.7.1.11). Catalysed by 6-phosphofructokinase 1: pfk (SA1521).
* D-Fructose 1,6-bisphosphate <=> Glycerone phosphate + D-Glyceraldehyde 3-phosphate (R01068, EC 4.1.2.13). Catalysed by fructose-bisphosphate aldolase, class I: ORFID:SA2399 (SA2399); fructose-bisphosphate aldolase, class II: fbaA (SA1927).
* D-Glyceraldehyde 3-phosphate <=> Glycerone phosphate (R01015, EC 5.3.1.1). Catalysed by triosephosphate isomerase (TIM): tpi (SA0729).
* D-Glyceraldehyde 3-phosphate <=> 3-Phospho-D-glyceroyl phosphate. D-Glyceraldehyde 3-phosphate + Orthophosphate + NAD+ <=> 3-Phospho-D-glyceroyl phosphate + NADH + H+ (R01061, EC 1.2.1.12, 1.2.1.59). Catalysed by glyceraldehyde 3-phosphate dehydrogenase (phosphorylating): gap (SA0727); glyceraldehyde-3-phosphate dehydrogenase (NAD(P)+) (phosphorylating): gapB (SA1510).
* D-Glyceraldehyde 3-phosphate <=> 3-Phospho-D-glyceroyl phosphate. D-Glyceraldehyde 3-phosphate + Orthophosphate + NADP+ <=> 3-Phospho-D-glyceroyl phosphate + NADPH + H+ (R01063, EC 1.2.1.59). Catalysed by glyceraldehyde-3-phosphate dehydrogenase (NAD(P)+) (phosphorylating): gapB.
* D-Glyceraldehyde 3-phosphate + D-Fructose 6-phosphate <=> D-Erythrose 4-phosphate + D-Xylulose 5-phosphate. D-Fructose 6-phosphate + D-Glyceraldehyde 3-phosphate <=> D-Erythrose 4-phosphate + D-Xylulose 5-phosphate (R01067, EC 2.2.1.1). Catalysed by transketolase: tkt (SA1177).
* D-Glyceraldehyde 3-phosphate + Sedoheptulose 7-phosphate <=> D-Xylulose 5-phosphate + D-Ribose 5-phosphate. Sedoheptulose 7-phosphate + D-Glyceraldehyde 3-phosphate <=> D-Ribose 5-phosphate + D-Xylulose 5-phosphate (R01641, EC 2.2.1.1). Catalysed by transketolase: tkt.
* D-Ribose 5-phosphate <=> 5-Phospho-alpha-D-ribose 1-diphosphate. ATP + D-Ribose 5-phosphate <=> AMP + 5-Phospho-alpha-D-ribose 1-diphosphate (R01049, EC 2.7.6.1). Catalysed by ribose-phosphate pyrophosphokinase: prs (SA0458).
* D-Ribose 5-phosphate <=> D-Ribulose 5-phosphate (R01056, EC 5.3.1.6). Catalysed by ribose 5-phosphate isomerase A: ORFID:SA2127 (SA2127).
* D-Glyceraldehyde 3-phosphate + Sedoheptulose 7-phosphate <=> D-Erythrose 4-phosphate + D-Fructose 6-phosphate. Sedoheptulose 7-phosphate + D-Glyceraldehyde 3-phosphate <=> D-Erythrose 4-phosphate + D-Fructose 6-phosphate (R08575, EC 2.2.1.2). Catalysed by transaldolase: ORFID:SA1599 (SA1599).
* D-Fructose 6-phosphate <=> D-Fructose 1,6-bisphosphate. D-Fructose 1,6-bisphosphate + H2O <=> D-Fructose 6-phosphate + Orthophosphate (R00762, EC 3.1.3.11). Catalysed by fructose-1,6-bisphosphatase III: fbp (SA2304).
* 2-Oxoadipate <=> Glutaryl-CoA. 2-Oxoadipate + CoA + NAD+ <=> Glutaryl-CoA + CO2 + NADH + H+ (R01933, EC 1.2.1.-). Catalysed by dihydrolipoyl dehydrogenase: pdhD, SA1349; 2-oxoglutarate dehydrogenase E2 component (dihydrolipoamide succinyltransferase): odhB.
* Glutaryl-CoA <=> Crotonoyl-CoA. Glutaryl-CoA + Electron-transferring flavoprotein <=> Crotonoyl-CoA + Reduced electron-transferring flavoprotein + CO2 (R02488, EC 1.3.8.6). Catalysed by glutaryl-CoA dehydrogenase: ORFID:SA0225 (SA0225).
* Indole <=> L-Tryptophan. L-Serine + Indole <=> L-Tryptophan + H2O (R00674, EC 4.2.1.20). Catalysed by tryptophan synthase alpha chain: trpA; tryptophan synthase beta chain: trpB.
* 2,3,4,5-Tetrahydrodipicolinate <=> N-Acetyl-L-2-amino-6-oxopimelate. 2,3,4,5-Tetrahydrodipicolinate + Acetyl-CoA + H2O <=> N-Acetyl-L-2-amino-6-oxopimelate + CoA (R04364, EC 2.3.1.89). Catalysed by tetrahydrodipicolinate N-acetyltransferase: dapD (SA1229).
* L-Arginine <=> Urea + L-Ornithine. L-Arginine + H2O <=> L-Ornithine + Urea (R00551, EC 3.5.3.1). Catalysed by arginase: arg (SA1968).
* L-Arginine <=> L-Citrulline. L-Arginine + H2O <=> L-Citrulline + Ammonia (R00552, EC 3.5.3.6). Catalysed by arginine deiminase: arcA (SA2428).
* Prephenate <=> 3-(4-Hydroxyphenyl)pyruvate. Prephenate + NAD+ <=> 3-(4-Hydroxyphenyl)pyruvate + CO2 + NADH + H+ (R01728, EC 1.3.1.12). Catalysed by prephenate dehydrogenase: tyrA (SA1197).
* Isocitrate <=> Oxalosuccinate. Isocitrate + NADP+ <=> Oxalosuccinate + NADPH + H+ (R01899, EC 1.1.1.42). Catalysed by isocitrate dehydrogenase: citC (SA1517).
* Oxalosuccinate <=> 2-Oxoglutarate. Oxalosuccinate <=> 2-Oxoglutarate + CO2 (R00268, EC 1.1.1.42). Catalysed by isocitrate dehydrogenase: citC.
* (S)-Malate <=> Oxaloacetate. (S)-Malate + Quinone <=> Oxaloacetate + Hydroquinone (R00361, EC 1.1.5.4). Catalysed by malate dehydrogenase (quinone): ORFID:SA2155 (SA2155), mqo2 (SA2400).
* (S)-Malate <=> Fumarate. (S)-Malate <=> Fumarate + H2O (R01082, EC 4.2.1.2). Catalysed by fumarate hydratase, class II: citG (SA1669).
* D-Glucose 1-phosphate <=> alpha-D-Glucose 6-phosphate (R00959, EC 5.4.2.2). Catalysed by phosphoglucomutase: ORFID:SA2279 (SA2279).
* alpha-D-Glucose 6-phosphate <=> beta-D-Glucose 6-phosphate (R02739, EC 5.3.1.9). Catalysed by glucose-6-phosphate isomerase: pgi (SA0823).
* beta-D-Glucose 6-phosphate <=> D-Glucono-1,5-lactone 6-phosphate. beta-D-Glucose 6-phosphate + NADP+ <=> D-Glucono-1,5-lactone 6-phosphate + NADPH + H+ (R02736, EC 1.1.1.363, 1.1.1.49). Catalysed by glucose-6-phosphate 1-dehydrogenase: SA1336.
* D-Glucono-1,5-lactone 6-phosphate <=> 6-Phospho-D-gluconate. D-Glucono-1,5-lactone 6-phosphate + H2O <=> 6-Phospho-D-gluconate (R02035, EC 3.1.1.31). Catalysed by 6-phosphogluconolactonase: SA1737.
* 6-Phospho-D-gluconate <=> D-Ribulose 5-phosphate. 6-Phospho-D-gluconate + NADP+ <=> D-Ribulose 5-phosphate + CO2 + NADPH + H+ (R01528, EC 1.1.1.44). Catalysed by 6-phosphogluconate dehydrogenase: gnd (SA1342).
* 6-Phospho-D-gluconate <=> D-Ribulose 5-phosphate. 6-Phospho-D-gluconate + NAD+ <=> D-Ribulose 5-phosphate + CO2 + NADH + H+ (R10221, EC 1.1.1.343). Catalysed by 6-phosphogluconate dehydrogenase: gnd.
* beta-D-Glucose 6-phosphate <=> D-Glucono-1,5-lactone 6-phosphate. beta-D-Glucose 6-phosphate + NAD+ <=> D-Glucono-1,5-lactone 6-phosphate + NADH + H+ (R10907, EC 1.1.1.363). Catalysed by glucose-6-phosphate 1-dehydrogenase: SA1336.
* alpha-D-Glucose 6-phosphate <=> beta-D-Fructose 6-phosphate (R02740, EC 5.3.1.9). Catalysed by glucose-6-phosphate isomerase: pgi.
* alpha-D-Glucose 6-phosphate <=> D-Fructose 6-phosphate (R13199, EC 5.3.1.9). Catalysed by glucose-6-phosphate isomerase: pgi.
* D-Glucose 1-phosphate <=> D-Glucose 6-phosphate (R08639, EC 5.4.2.2). Catalysed by phosphoglucomutase: ORFID:SA2279.
* D-Glucose 6-phosphate <=> D-Glucose. ATP + D-Glucose <=> ADP + D-Glucose 6-phosphate (R00299, EC 2.7.1.2). Catalysed by glucokinase: glcK (SA1377).
* D-Gluconic acid <=> 6-Phospho-D-gluconate. ATP + D-Gluconic acid <=> ADP + 6-Phospho-D-gluconate (R01737, EC 2.7.1.12). Catalysed by gluconokinase: gntK (SA2294).
* D-Glucose 6-phosphate <=> D-Fructose 6-phosphate (R00771, EC 5.3.1.9). Catalysed by glucose-6-phosphate isomerase: pgi.
* 1D-myo-Inositol 3-phosphate <=> myo-Inositol. 1D-myo-Inositol 3-phosphate + H2O <=> myo-Inositol + Orthophosphate (R01187, EC 3.1.3.25). Catalysed by myo-inositol-1(or 4)-monophosphatase: ORFID:SA0958 (SA0958), ORFID:SA2104 (SA2104).
* L-Homoserine <=> O-Succinyl-L-homoserine. Succinyl-CoA + L-Homoserine <=> CoA + O-Succinyl-L-homoserine (R01777, EC 2.3.1.46). Catalysed by homoserine O-acetyltransferase/O-succinyltransferase: ORFID:SA0011 (SA0011).
* O-Succinyl-L-homoserine <=> Succinate + L-Cystathionine. O-Succinyl-L-homoserine + L-Cysteine <=> L-Cystathionine + Succinate (R03260, EC 2.5.1.48). Catalysed by cystathionine gamma-synthase: ORFID:SA0347 (SA0347).
* Succinate <=> Succinyl-CoA. ATP + Succinate + CoA <=> ADP + Orthophosphate + Succinyl-CoA (R00405, EC 6.2.1.5). Catalysed by succinyl-CoA synthetase alpha subunit: sucD (SA1089); succinyl-CoA synthetase beta subunit: sucC (SA1088).
* Succinate <=> Fumarate. Quinone + Succinate <=> Hydroquinone + Fumarate (R02164, EC 1.3.5.1). Catalysed by succinate dehydrogenase flavoprotein subunit: sdhA (SA0995); succinate dehydrogenase iron-sulfur subunit: sdhB (SA0996); succinate dehydrogenase cytochrome b subunit: sdhC (SA0994).
* L-Threonine <=> Glycine. L-Threonine <=> Glycine + Acetaldehyde (R00751, EC 4.1.2.48). Catalysed by threonine aldolase: SA1154.
* L-Threonine <=> 2-Oxobutanoate. L-Threonine <=> 2-Oxobutanoate + Ammonia (R00996, EC 4.3.1.19). Catalysed by threonine dehydratase: ORFID:SA1271, ilvA.
* Penicillin <=> 6-Aminopenicillanate. Penicillin + H2O <=> Carboxylate + 6-Aminopenicillanate (R02170, EC 3.5.1.11). Catalysed by penicillin V amidase: ORFID:SA0264 (SA0264).
* Fe-coproporphyrin III <=> Coproporphyrin III. Fe-coproporphyrin III + 2 H+ <=> Coproporphyrin III + Fe2+ (R11329, EC 4.99.1.9). Catalysed by protoporphyrin/coproporphyrin ferrochelatase: hemH.
* Aminofructose 6-phosphate <=> Iminoerythrose 4-phosphate. Aminofructose 6-phosphate + D-Ribose 5-phosphate <=> Iminoerythrose 4-phosphate + Sedoheptulose 7-phosphate (R06590, EC 2.2.1.1). Catalysed by transketolase: tkt.
* 4,4'-Diaponeurosporene <=> 4,4'-Diaponeurosporenic acid. 4,4'-Diaponeurosporene + 3 Reduced acceptor + 3 Oxygen <=> 4,4'-Diaponeurosporenic acid + 3 Acceptor + 4 H2O (R07654). Catalysed by diapolycopene oxygenase: ORFID:SA2351.
* 4,4'-Diaponeurosporene <=> 4,4'-Diapolycopene. 4,4'-Diaponeurosporene + FAD <=> 4,4'-Diapolycopene + FADH2 (R09746, EC 1.3.8.2). Catalysed by 4,4'-diapophytoene desaturase: crtN.
* 4,4'-Diapolycopene <=> 4,4'-Diapolycopenedial. 4,4'-Diapolycopene + 4 Reduced acceptor + 4 Oxygen <=> 4,4'-Diapolycopenedial + 4 Acceptor + 6 H2O (R09671, EC 1.14.99.44). Catalysed by diapolycopene oxygenase: ORFID:SA2351.
* 4,4'-Diapolycopenedial <=> 4,4'-Diapolycopene-4,4'-dioate. 4,4'-Diapolycopenedial + 2 H2O + 2 Acceptor <=> 4,4'-Diapolycopene-4,4'-dioate + 2 Reduced acceptor (R11914, EC 1.2.99.10). Catalysed by 4,4'-diapolycopenoate synthase / 4,4'-diaponeurosporenal dehydrogenase: aldH.
* AMP <=> ADP. ATP + AMP <=> 2 ADP (R00127, EC 2.7.4.3). Catalysed by adenylate kinase: adk (SA2027).
* IMP <=> 1-(5'-Phosphoribosyl)-5-formamido-4-imidazolecarboxamide. IMP + H2O <=> 1-(5'-Phosphoribosyl)-5-formamido-4-imidazolecarboxamide (R01127, EC 3.5.4.10). Catalysed by phosphoribosylaminoimidazolecarboxamide formyltransferase / IMP cyclohydrolase: purH (SA0925).
* IMP <=> Xanthosine 5'-phosphate. IMP + NAD+ + H2O <=> Xanthosine 5'-phosphate + NADH + H+ (R01130, EC 1.1.1.205). Catalysed by IMP dehydrogenase: guaB (SA0375).
* Xanthosine 5'-phosphate <=> Xanthine. Xanthosine 5'-phosphate + Diphosphate <=> Xanthine + 5-Phospho-alpha-D-ribose 1-diphosphate (R02142, EC 2.4.2.22, 2.4.2.8). Catalysed by hypoxanthine phosphoribosyltransferase: ORFID:SA0468 (SA0468); xanthine phosphoribosyltransferase: xprT (SA0373).
* Xanthosine <=> Xanthine. Xanthosine + Orthophosphate <=> Xanthine + alpha-D-Ribose 1-phosphate (R02297, EC 2.4.2.1). Catalysed by purine-nucleoside phosphorylase: pnp (SA0131), deoD (SA1940).
* L-Asparagine <=> L-Aspartate. L-Asparagine + H2O <=> L-Aspartate + Ammonia (R00485, EC 3.5.1.1). Catalysed by L-asparaginase: ansA (SA1310).
* (S)-Lactate <=> Pyruvate. (S)-Lactate + NAD+ <=> Pyruvate + NADH + H+ (R00703, EC 1.1.1.27). Catalysed by L-lactate dehydrogenase: lctE (SA0232), SA2395.
* Ethanol <=> Acetaldehyde. Ethanol + NAD+ <=> Acetaldehyde + NADH + H+ (R00754, EC 1.1.1.1). Catalysed by acetaldehyde dehydrogenase / alcohol dehydrogenase: adhE (SA0143); alcohol dehydrogenase, propanol-preferring: adh1 (SA0562).
* 5-Phosphoribosylamine <=> 5-Phospho-alpha-D-ribose 1-diphosphate. 5-Phosphoribosylamine + Diphosphate + L-Glutamate <=> L-Glutamine + 5-Phospho-alpha-D-ribose 1-diphosphate + H2O (R01072, EC 2.4.2.14). Catalysed by amidophosphoribosyltransferase: purF (SA0922).
* L-Leucine <=> 4-Methyl-2-oxopentanoate. L-Leucine + 2-Oxoglutarate <=> 4-Methyl-2-oxopentanoate + L-Glutamate (R01090, EC 2.6.1.42). Catalysed by branched-chain amino acid aminotransferase: ilvE.
* alpha-D-Glucose <=> beta-D-Glucose (R01602, EC 5.1.3.3). Catalysed by aldose 1-epimerase: ORFID:SA2129 (SA2129).
* beta-D-Glucose <=> beta-D-Glucose 6-phosphate. ATP + beta-D-Glucose <=> ADP + beta-D-Glucose 6-phosphate (R01600, EC 2.7.1.2). Catalysed by glucokinase: glcK.
* Apo-[acyl-carrier protein] <=> Acyl-carrier protein. CoA + Apo-[acyl-carrier protein] <=> Adenosine 3',5'-bisphosphate + Acyl-carrier protein (R01625, EC 2.7.8.7). Catalysed by holo-[acyl-carrier protein] synthase: dpj (SA1875).
* alpha-D-Glucose <=> alpha-D-Glucose 6-phosphate. ATP + alpha-D-Glucose <=> ADP + alpha-D-Glucose 6-phosphate (R01786, EC 2.7.1.2). Catalysed by glucokinase: glcK.
* (R,R)-Butane-2,3-diol <=> (R)-Acetoin. (R,R)-Butane-2,3-diol + NAD+ <=> (R)-Acetoin + NADH + H+ (R02946, EC 1.1.1.4). Catalysed by meso-butanediol dehydrogenase / (S,S)-butanediol dehydrogenase / diacetyl reductase: butA.
* Links (S)-2-Methylbutanoyl-CoA and CoA. (S)-2-Methylbutanoyl-CoA + Enzyme N6-(dihydrolipoyl)lysine <=> CoA + [Dihydrolipoyllysine-residue (2-methylpropanoyl)transferase] S-(2-methylbutanoyl)dihydrolipoyllysine (R03174, EC 2.3.1.168). Catalysed by 2-oxoisovalerate dehydrogenase E2 component (dihydrolipoyl transacylase): bmfBB (SA1346).
* (S,S)-Butane-2,3-diol <=> (S)-Acetoin. (S,S)-Butane-2,3-diol + NAD+ <=> (S)-Acetoin + NADH + H+ (R03707, EC 1.1.1.76). Catalysed by meso-butanediol dehydrogenase / (S,S)-butanediol dehydrogenase / diacetyl reductase: butA; meso-butanediol dehydrogenase / (S,S)-butanediol dehydrogenase / diacetyl reductase: ORFID:SA2260.
* 5-Phosphoribosylamine <=> 5'-Phosphoribosylglycinamide. ATP + 5-Phosphoribosylamine + Glycine <=> ADP + Orthophosphate + 5'-Phosphoribosylglycinamide (R04144, EC 6.3.4.13). Catalysed by phosphoribosylamine---glycine ligase: purD (SA0926).
* 5'-Phosphoribosylglycinamide <=> 5'-Phosphoribosyl-N-formylglycinamide. 10-Formyltetrahydrofolate + 5'-Phosphoribosylglycinamide <=> Tetrahydrofolate + 5'-Phosphoribosyl-N-formylglycinamide (R04325, EC 2.1.2.2). Catalysed by phosphoribosylglycinamide formyltransferase 1: purN (SA0924).
* 5'-Phosphoribosyl-N-formylglycinamide <=> 2-(Formamido)-N1-(5'-phosphoribosyl)acetamidine. ATP + 5'-Phosphoribosyl-N-formylglycinamide + L-Glutamine + H2O <=> ADP + Orthophosphate + 2-(Formamido)-N1-(5'-phosphoribosyl)acetamidine + L-Glutamate (R04463, EC 6.3.5.3). Catalysed by phosphoribosylformylglycinamidine synthase subunit PurS: SA0919; phosphoribosylformylglycinamidine synthase subunit PurQ / glutaminase: purQ; phosphoribosylformylglycinamidine synthase subunit PurL: purL (SA0921).
* 2-(Formamido)-N1-(5'-phosphoribosyl)acetamidine <=> Aminoimidazole ribotide. ATP + 2-(Formamido)-N1-(5'-phosphoribosyl)acetamidine <=> ADP + Orthophosphate + Aminoimidazole ribotide (R04208, EC 6.3.3.1). Catalysed by phosphoribosylformylglycinamidine cyclo-ligase: purM (SA0923).
* Aminoimidazole ribotide <=> 5-Carboxyamino-1-(5-phospho-D-ribosyl)imidazole. ATP + Aminoimidazole ribotide + HCO3- <=> ADP + Orthophosphate + 5-Carboxyamino-1-(5-phospho-D-ribosyl)imidazole (R07404, EC 6.3.4.18). Catalysed by 5-(carboxyamino)imidazole ribonucleotide synthase: purK (SA0917).
* 5-Carboxyamino-1-(5-phospho-D-ribosyl)imidazole <=> 1-(5-Phospho-D-ribosyl)-5-amino-4-imidazolecarboxylate (R07405, EC 5.4.99.18). Catalysed by 5-(carboxyamino)imidazole ribonucleotide mutase: ORFID:SA0916 (SA0916).
* 1-(5-Phospho-D-ribosyl)-5-amino-4-imidazolecarboxylate <=> 1-(5'-Phosphoribosyl)-5-amino-4-(N-succinocarboxamide)-imidazole. ATP + 1-(5-Phospho-D-ribosyl)-5-amino-4-imidazolecarboxylate + L-Aspartate <=> ADP + Orthophosphate + 1-(5'-Phosphoribosyl)-5-amino-4-(N-succinocarboxamide)-imidazole (R04591, EC 6.3.2.6). Catalysed by phosphoribosylaminoimidazole-succinocarboxamide synthase: purC (SA0918).
* 1-(5'-Phosphoribosyl)-5-amino-4-(N-succinocarboxamide)-imidazole <=> 1-(5'-Phosphoribosyl)-5-amino-4-imidazolecarboxamide. 1-(5'-Phosphoribosyl)-5-amino-4-(N-succinocarboxamide)-imidazole <=> Fumarate + 1-(5'-Phosphoribosyl)-5-amino-4-imidazolecarboxamide (R04559, EC 4.3.2.2). Catalysed by adenylosuccinate lyase: purB (SA1724).
* 1-(5'-Phosphoribosyl)-5-amino-4-imidazolecarboxamide <=> 1-(5'-Phosphoribosyl)-5-formamido-4-imidazolecarboxamide. 10-Formyltetrahydrofolate + 1-(5'-Phosphoribosyl)-5-amino-4-imidazolecarboxamide <=> Tetrahydrofolate + 1-(5'-Phosphoribosyl)-5-formamido-4-imidazolecarboxamide (R04560, EC 2.1.2.3). Catalysed by phosphoribosylaminoimidazolecarboxamide formyltransferase / IMP cyclohydrolase: purH.
* N6-Acetyl-LL-2,6-diaminoheptanedioate <=> N-Acetyl-L-2-amino-6-oxopimelate. N6-Acetyl-LL-2,6-diaminoheptanedioate + 2-Oxoglutarate <=> N-Acetyl-L-2-amino-6-oxopimelate + L-Glutamate (R04467, EC 2.6.1.-). Catalysed by aminotransferase: HisC homolog (SA0902).
* 2-Octaprenyl-6-methoxy-1,4-benzoquinone <=> 2-Octaprenyl-3-methyl-6-methoxy-1,4-benzoquinone. 2-Octaprenyl-6-methoxy-1,4-benzoquinone + S-Adenosyl-L-methionine <=> 2-Octaprenyl-3-methyl-6-methoxy-1,4-benzoquinone + S-Adenosyl-L-homocysteine (R04990). Catalysed by demethylmenaquinone methyltransferase / 2-methoxy-6-polyprenyl-1,4-benzoquinol methylase: gerCB.
* meso-2,3-Butanediol <=> (R)-Acetoin. meso-2,3-Butanediol + NAD+ <=> (R)-Acetoin + NADH + H+ (R10505, EC 1.1.1.-). Catalysed by meso-butanediol dehydrogenase / (S,S)-butanediol dehydrogenase / diacetyl reductase: butA; meso-butanediol dehydrogenase / (S,S)-butanediol dehydrogenase / diacetyl reductase: ORFID:SA2260.
* UDP-glucose <=> D-Glucose 1-phosphate. UTP + D-Glucose 1-phosphate <=> Diphosphate + UDP-glucose (R00289, EC 2.7.7.9). Catalysed by UTP--glucose-1-phosphate uridylyltransferase: gtaB (SA2288).
* D-Fructose <=> D-Fructose 6-phosphate. ATP + D-Fructose <=> ADP + D-Fructose 6-phosphate (R00760, EC 2.7.1.4). Catalysed by fructokinase: ORFID:SA1845 (SA1845).
* Sucrose <=> D-Fructose. Sucrose + H2O <=> D-Fructose + D-Glucose (R00801, EC 3.2.1.20, 3.2.1.26). Catalysed by alpha-glucosidase: malA (SA1338); beta-fructofuranosidase: scrB (SA1846).
* (S)-3-Methyl-2-oxopentanoic acid + Enzyme N6-(lipoyl)lysine <=> [Dihydrolipoyllysine-residue (2-methylpropanoyl)transferase] S-(2-methylbutanoyl)dihydrolipoyllysine + CO2 (R04225, EC 1.2.4.4). Catalysed by 2-oxoisovalerate dehydrogenase E1 component subunit alpha: bfmBAA (SA1348); 2-oxoisovalerate dehydrogenase E1 component subunit beta: bfmBAB (SA1347).
* Enzyme N6-(dihydrolipoyl)lysine + NAD+ <=> Enzyme N6-(lipoyl)lysine + NADH + H+ (R07618, EC 1.8.1.4). Catalysed by dihydrolipoyl dehydrogenase: pdhD, SA1349.
* Sinigrin-6-phosphate + H2O <=> Allyl isothiocyanate + Sulfate + D-Glucose 6-phosphate (R13792, EC 3.2.1.86). Catalysed by 6-phospho-beta-glucosidase: bglA (SA0256).

## Other genes on the map
* ORFID:SA1730 (SA1730): nitric-oxide synthase homolog [K00491; EC 1.14.14.47]
* plsX (SA1072): fatty acid/phospholipid synthesis protein [K03621; EC 2.3.1.274]

The pathway described above: Biosynthesis of secondary metabolites - Staphylococcus aureus subsp. aureus N315 (MRSA/VSSA)
KEGG pathway sau01110

## Modules complete in this genome
* Valine/isoleucine biosynthesis, pyruvate => valine / 2-oxobutanoate => isoleucine (M00019)
* Cysteine biosynthesis, serine => cysteine (M00021)
* Shikimate pathway, phosphoenolpyruvate + erythrose-4P => chorismate (M00022)
* Tryptophan biosynthesis, chorismate => tryptophan (M00023)
* Riboflavin biosynthesis, plants and bacteria, GTP => riboflavin/FMN/FAD (M00125)
* C10-C20 isoprenoid biosynthesis, bacteria (M00364)
* Menaquinone biosynthesis, chorismate (+ polyprenyl-PP) => menaquinol (M00116)
* Pantothenate biosynthesis, valine/L-aspartate => pantothenate (M00119)
* Threonine biosynthesis, aspartate => homoserine => threonine (M00018)
* Leucine biosynthesis, 2-oxoisovalerate => 2-oxoisocaproate (M00432)
* Staphyloferrin B biosynthesis, L-serine => staphyloferrin B (M00875)
* Staphyloferrin A biosynthesis, L-ornithine => staphyloferrin A (M00876)
* Staphyloxanthin biosynthesis, bacteria, farnesyl-PP => staphyloxanthin (M01038)
